Lactobacillus delbrueckii subsp. lactis strain KCTC 3034 (Tjmoutinho/Lactobacillus): genome-scale metabolic model of Lactobacillus delbrueckii subsp. lactis
File 29397.17.xml in the GitHub repository Tjmoutinho/Lactobacillus.

The model has 994 reactions, 1072 metabolites and 514 genes. Metabolites by compartment: cytosol 979, extracellular 93.
The model file names no subsystems; reactions are grouped by the subsystem or pathway that their identifiers have in BiGG, VMH, KEGG or MetaCyc, so a group may be only a fragment of its pathway.

Subsystems (reactions, genes):
- Reactions with no subsystem: 267, 199
- Transport: 94, 72
- Exchange and demand reactions: 94, 0
- Purine metabolism: 48, 39
- Pyrimidine metabolism: 40, 37
- Glycolysis / Gluconeogenesis: 19, 23
- Glycine, serine and threonine metabolism: 18, 17
- Fatty acid biosynthesis: 18, 4
- Porphyrin and chlorophyll metabolism: 16, 2
- Arginine and proline metabolism: 15, 17
- Cysteine and methionine metabolism: 14, 12
- Galactose metabolism: 13, 17
- Folate biosynthesis: 12, 12
- Amino sugar and nucleotide sugar metabolism: 12, 10
- Pentose phosphate pathway: 12, 11
- Pantothenate and CoA biosynthesis: 10, 6
- Alanine, aspartate and glutamate metabolism: 10, 12
- Nicotinate and nicotinamide metabolism: 10, 8
- One carbon pool by folate: 10, 6
- Starch and sucrose metabolism: 9, 10
- Glycerophospholipid metabolism: 9, 19
- Terpenoid backbone biosynthesis: 9, 14
- Riboflavin metabolism: 8, 5
- Pyruvate metabolism: 8, 19
- Peptidoglycan biosynthesis: 7, 5
- Lysine biosynthesis: 7, 4
- Vitamin B6 metabolism: 7, 5
- Fructose and mannose metabolism: 7, 9
- Pentose and glucuronate interconversions: 7, 7
- Naphthalene degradation: 7, 3
- Streptomycin biosynthesis: 6, 7
- Propanoate metabolism: 6, 6
- Primary bile acid biosynthesis: 6, 3
- Fatty acid elongation: 6, 1
- Anthocyanin biosynthesis: 6, 1
- Histidine metabolism: 6, 7
- Ubiquinone and other terpenoid-quinone biosynthesis: 6, 0
- Tryptophan metabolism: 5, 2
- Phenylalanine, tyrosine and tryptophan biosynthesis: 5, 6
- Atrazine degradation: 4, 3
- Retinol metabolism: 4, 3
- Glyoxylate and dicarboxylate metabolism: 4, 3
- Valine, leucine and isoleucine degradation: 4, 2
- Thiamine metabolism: 4, 6
- Tyrosine metabolism: 4, 5
- Sphingolipid metabolism: 3, 2
- Geraniol degradation: 3, 1
- Chloroalkane and chloroalkene degradation: 3, 3
- Drug metabolism - cytochrome P450: 3, 2
- Glutathione metabolism: 3, 3
- Benzoate degradation: 3, 2
- D-Glutamine and D-glutamate metabolism: 3, 3
- Limonene and pinene degradation: 2, 1
- Methane metabolism: 2, 5
- beta-Alanine metabolism: 2, 2
- Ascorbate and aldarate metabolism: 2, 2
- Taurine and hypotaurine metabolism: 2, 2
- Phenylalanine metabolism: 2, 3
- Fatty Acid Degradation: 2, 3
- Steroid biosynthesis: 2, 1
- Carbon fixation in photosynthetic organisms: 2, 2
- Ether lipid metabolism: 2, 1
- superpathway of chorismate metabolism: 2, 2
- Polycyclic aromatic hydrocarbon degradation: 2, 1
- Lysine degradation: 2, 1
- D-Alanine metabolism: 2, 2
- Carotenoid biosynthesis: 2, 5
- Glycerolipid metabolism: 2, 3
- Glycosphingolipid biosynthesis - ganglio series: 2, 2
- Zeatin biosynthesis: 2, 2
- Drug metabolism - other enzymes: 2, 2
- glycine betaine biosynthesis IV (from glycine): 2, 0
- S-adenosyl-L-methionine cycle I: 1, 1
- homospermidine biosynthesis: 1, 1
- (aminomethyl)phosphonate degradation: 1, 3
- Tropane, piperidine and pyridine alkaloid biosynthesis: 1, 1
- Phosphonate and phosphinate metabolism: 1, 1
- pyruvate fermentation to opines: 1, 1
- L-proline biosynthesis II (from arginine): 1, 1
- poly(ribitol phosphate) wall teichoic acid biosynthesis I (B. subtilis): 1, 1
- fructan biosynthesis: 1, 1
- glycerol degradation I: 1, 2
- citrate lyase activation: 1, 1
- Inositol phosphate metabolism: 1, 1
- Clavulanic acid biosynthesis: 1, 1
- Synthesis and degradation of ketone bodies: 1, 1
- Flavone and flavonol biosynthesis: 1, 1
- Butanoate metabolism: 1, 1
- rubber biosynthesis: 1, 1
- Nitrogen metabolism: 1, 1
- sophoraflavanone G biosynthesis: 1, 1
- glycerol degradation V: 1, 3
- heterolactic fermentation: 1, 1
- ATP biosynthesis: 1, 5
- Citrate cycle (TCA cycle): 1, 1
- Lipopolysaccharide biosynthesis: 1, 1
- superpathway of methylglyoxal degradation: 1, 4
- dibenzothiophene desulfurization: 1, 1
- lactose degradation II: 1, 1
- Cyanoamino acid metabolism: 1, 1
- Metabolism of xenobiotics by cytochrome P450: 1, 2
- L-methionine salvage from L-homocysteine: 1, 1
- vicianin bioactivation: 1, 2
- L-lysine biosynthesis V: 1, 1
- C5-Branched dibasic acid metabolism: 1, 3
- sedoheptulose bisphosphate bypass: 1, 4
- pentose phosphate pathway (oxidative branch) I: 1, 1
- 2'-deoxymugineic acid phytosiderophore biosynthesis: 1, 1
- superpathway of pentose and pentitol degradation: 1, 2
- L-isoleucine degradation I: 1, 0
- enterobacterial common antigen biosynthesis: 1, 0
- L-leucine degradation I: 1, 0

Biomass reaction GramPositiveBiomass auto biomass: 41.2914 ATP + 0.00793966 NAD + 0.00793966 NADP + 0.00793966 CoA + 0.00793966 FAD + 0.00793966 Pyridoxal phosphate + 0.00793966 S-Adenosyl-L-methionine + 0.261005 L-Glutamate + 0.00793966 Heme + 0.00793966 Mn2+ + 0.409331 Glycine + 0.00793966 Zn2+ + 0.267561 L-Alanine + 0.0424026 GTP + 0.323695 L-Lysine + 0.148326 L-Aspartate + 0.00793966 GSH + 0.00793966 Sulfate + 0.193398 L-Arginine + 0.0261242 CTP + 0.261005 L-Glutamine + 0.216753 L-Serine + 0.00793966 TPP + 0.00793966 Cu2+ + 0.113498 L-Methionine + 0.0282247 UTP + 0.00793966 Ca2+ + 0.0544956 L-Tryptophan + 0.176189 L-Phenylalanine + 41.257 H+ + 0.11104 L-Tyrosine + 0.056954 L-Cysteine + 0.00793966 Tetrahydrofolate + 0.00793966 Cl- + 0.34746 L-Leucine + 0.0137244 dATP + 0.00793966 Putrescine + 0.0819482 L-Histidine + 0.161028 L-Proline + 0.148326 L-Asparagine + 0.00793966 Co2+ + 0.307716 L-Valine + 0.186842 L-Threonine + 0.00793966 Calomide + 0.00793966 10-Formyltetrahydrofolate + 0.00793966 K+ + 0.00793966 Riboflavin + 0.0131493 dGTP + 0.00793966 Mg + 0.00793966 Spermidine + 0.270429 L-Isoleucine + 0.00793966 5-Methyltetrahydrofolate + 0.0131493 dCTP + 0.0137244 TTP + 0.00793966 Siroheme + 0.00180606 Bactoprenyl diphosphate + 0.00793966 Fe2+ + 0.00793966 fe3 + 0.00180606 tcam + 0.00793966 ACP + 0.00793966 2-Demethylmenaquinone 8 + 0.00793966 Menaquinone 8 + 0.00858713 phosphatidylethanolamine dioctadecanoyl + 0.00858713 Phosphatidylglycerol dioctadecanoyl + 0.00793966 Ubiquinone-8 + 0.00180606 Peptidoglycan polymer (n subunits) + 0.00180606 glycerol teichoic acid (n=45), linked, unsubstituted + 0.00180606 glycerol teichoic acid (n=45), linked, D-ala substituted + 0.00180606 glycerol teichoic acid (n=45), linked, glucose substituted + 0.00858713 Diisoheptadecanoylphosphatidylethanolamine + 0.00858713 Dianteisoheptadecanoylphosphatidylethanolamine + 0.00858713 Diisoheptadecanoylphosphatidylglycerol + 0.00858713 Dianteisoheptadecanoylphosphatidylglycerol + 0.00180606 Stearoyllipoteichoic acid (n=24), linked, unsubstituted + 0.00180606 Isoheptadecanoyllipoteichoic acid (n=24), linked, unsubstituted + 0.00180606 Anteisoheptadecanoyllipoteichoic acid (n=24), linked, unsubstituted + 0.00180606 Stearoyllipoteichoic acid (n=24), linked, glucose substituted + 0.00180606 Isoheptadecanoyllipoteichoic acid (n=24), linked, glucose substituted + 0.00180606 Anteisoheptadecanoyllipoteichoic acid (n=24), linked, glucose substituted + 0.00180606 Stearoyllipoteichoic acid (n=24), linked, N-acetyl-D-glucosamine + 0.00180606 Isoheptadecanoyllipoteichoic acid (n=24), linked, N-acetyl-D-glucosamine + 0.00180606 Anteisoheptadecanoyllipoteichoic acid (n=24), linked, N-acetyl-D-glucosamine + 0.00180606 Stearoyllipoteichoic acid (n=24), linked, D-alanine substituted + 0.00180606 Isoheptadecanoyllipoteichoic acid (n=24), linked, D-alanine substituted + 0.00180606 Anteisoheptadecanoyllipoteichoic acid (n=24), linked, D-alanine substituted + 0.00858713 Stearoylcardiolipin (B. subtilis) + 0.00858713 Isoheptadecanoylcardiolipin (B. subtilis) + 0.00858713 Anteisoheptadecanoylcardiolipin (B. subtilis) + Protein biosynthesis + DNA replication + RNA transcription => 45.354 H2O + 41.257 ADP + 41.2491 Phosphate + 0.184894 PPi + 0.00793966 Dimethylbenzimidazole + 0.00793966 Cobinamide + Biomass + 0.00793966 apo-ACP + 0.00722423 Peptidoglycan polymer (n-1 subunits)